One subsystem of ecoli (jotech/gapseq), a genome-scale metabolic model of an organism or community that the file does not name: 22 reactions and 6 genes.

- CoA + 3-Oxoadipyl-CoA -> Acetyl-CoA + Succinyl-CoA in the cytosol. Succinyl-CoA:acetyl-CoA C-acyltransferase (EC 2.3.1.16, 2.3.1.9), encoded by NP_415915.1 or NP_416728.1 or NP_416844.1 or NP_417321.2 or YP_026272.1. KEGG R00829; MetaNetX MNXR94967.
- 2 Acetyl-CoA <-> CoA + Acetoacetyl-CoA in the cytosol. Acetyl-CoA:acetyl-CoA C-acetyltransferase (EC 2.3.1.16, 2.3.1.9), encoded by NP_415915.1 or NP_416728.1 or NP_416844.1 or NP_417321.2 or YP_026272.1. KEGG R00238; MetaNetX MNXR95194.
- Acetyl-CoA + Propionyl-CoA <-> CoA + 2-Methylacetoacetyl-CoA in the cytosol. acetyl-CoA:propanoyl-CoA 2-C-acetyltransferase (EC 2.3.1.16, 2.3.1.9), encoded by NP_415915.1 or NP_416728.1 or NP_416844.1 or NP_417321.2 or YP_026272.1. KEGG R00927; MetaNetX MNXR95195.
- Acetyl-CoA + Butyryl-CoA <-> CoA + 3-Oxohexanoyl-CoA in the cytosol. butanoyl-CoA:acetyl-CoA C-butanoyltransferase (EC 2.3.1.16, 2.3.1.9), encoded by NP_415915.1 or NP_416728.1 or NP_416844.1 or NP_417321.2 or YP_026272.1. KEGG R01177; MetaNetX MNXR95196.
- Acetyl-CoA + Octanoyl-CoA <-> CoA + 3-Oxodecanoyl-CoA in the cytosol. Octanoyl-CoA:acetyl-CoA C-acyltransferase (EC 2.3.1.16, 2.3.1.9), encoded by NP_415915.1 or NP_416728.1 or NP_416844.1 or NP_417321.2 or YP_026272.1. KEGG R03778; MetaNetX MNXR95198.
- Acetyl-CoA + Myristoyl-CoA <-> CoA + 3-Oxopalmitoyl-CoA in the cytosol. myristoyl-CoA:acetylCoA C-myristoyltransferase (EC 2.3.1.16, 2.3.1.9), encoded by NP_415915.1 or NP_416728.1 or NP_416844.1 or NP_417321.2 or YP_026272.1. KEGG R03991; MetaNetX MNXR95203.
- Acetyl-CoA + Decanoyl-CoA <-> CoA + 3-Oxododecanoyl-CoA in the cytosol. Decanoyl-CoA:acetyl-CoA C-acyltransferase (EC 2.3.1.16, 2.3.1.9), encoded by NP_415915.1 or NP_416728.1 or NP_416844.1 or NP_417321.2 or YP_026272.1. KEGG R04742; MetaNetX MNXR95200.
- Acetyl-CoA + Hexanoyl-CoA <-> CoA + 3-Oxooctanoyl-CoA in the cytosol. Hexanoyl-CoA:acetyl-CoA C-acyltransferase (EC 2.3.1.16, 2.3.1.9), encoded by NP_415915.1 or NP_416728.1 or NP_416844.1 or NP_417321.2 or YP_026272.1. KEGG R04747; MetaNetX MNXR109092.
- CoA + Benzoyl acetyl-CoA <-> H+ + Acetyl-CoA + Benzoyl-CoA in the cytosol. rxn03796 (EC 2.3.1.16, 2.3.1.9), encoded by NP_415915.1 or NP_416728.1 or NP_416844.1 or NP_417321.2 or YP_026272.1. KEGG R05506; MetaNetX MNXR109642.
- Acetyl-CoA + Acyl-CoA <-> CoA + 3-Oxoacyl-CoA in the cytosol. Acyl-CoA:acetyl-CoA C-acyltransferase (EC 2.3.1.16, 2.3.1.9), encoded by NP_415915.1 or NP_416728.1 or NP_416844.1 or NP_417321.2 or YP_026272.1. KEGG R00391; MetaNetX MNXR100928.
- Acetyl-CoA + Lauroyl-CoA <-> CoA + 3-Oxotetradecanoyl-CoA in the cytosol. Lauroyl-CoA:acetyl-CoA C-acyltransferase (EC 2.3.1.16, 2.3.1.9), encoded by NP_415915.1 or NP_416728.1 or NP_416844.1 or NP_417321.2 or YP_026272.1. KEGG R03858; MetaNetX MNXR95201.
- Acetyl-CoA + OPC6-CoA <-> CoA + 3-Oxo-OPC8-CoA in the cytosol. rxn07681 (EC 2.3.1.16, 2.3.1.9), encoded by NP_415915.1 or NP_416728.1 or NP_416844.1 or NP_417321.2 or YP_026272.1. KEGG R07891; MetaNetX MNXR111474.
- Acetyl-CoA + OPC4-CoA <-> CoA + 3-Oxo-OPC6-CoA in the cytosol. rxn07685 (EC 2.3.1.16, 2.3.1.9), encoded by NP_415915.1 or NP_416728.1 or NP_416844.1 or NP_417321.2 or YP_026272.1. KEGG R07895; MetaNetX MNXR111478.
- Acetyl-CoA + (+)-7-Isojasmonic acid CoA <-> CoA + 3-Oxo-OPC4-CoA in the cytosol. rxn07689 (EC 2.3.1.16, 2.3.1.9), encoded by NP_415915.1 or NP_416728.1 or NP_416844.1 or NP_417321.2 or YP_026272.1. KEGG R07899; MetaNetX MNXR111482.
- Acetyl-CoA + (4Z,7Z,10Z,13Z,16Z,19Z)-Docosahexaenoyl-CoA <-> CoA + (6Z,9Z,12Z,15Z,18Z,21Z)-3-Oxotetracosahexa-6,9,12,15,18,21-enoyl-CoA in the cytosol. rxn07727 (EC 2.3.1.16, 2.3.1.9), encoded by NP_415915.1 or NP_416728.1 or NP_416844.1 or NP_417321.2 or YP_026272.1. KEGG R07937; MetaNetX MNXR111520.
- Acetyl-CoA + (4Z,7Z,10Z,13Z,16Z)-Docosapentaenoyl-CoA <-> CoA + (6Z,9Z,12Z,15Z,18Z)-3-Oxotetracosapenta-6,9,12,15,18-enoyl-CoA in the cytosol. rxn07743 (EC 2.3.1.16, 2.3.1.9), encoded by NP_415915.1 or NP_416728.1 or NP_416844.1 or NP_417321.2 or YP_026272.1. KEGG R07953; MetaNetX MNXR111536.
- CoA + 7-Methyl-3-oxo-6-octenoyl-CoA <-> Acetyl-CoA + 5-Methylhex-4-enoyl-CoA in the cytosol. 7-methyl-3-oxo-6-octenoyl-CoA:acetyl-CoA C-acyltransferase (EC 2.3.1.16, 2.3.1.9), encoded by NP_415915.1 or NP_416728.1 or NP_416844.1 or NP_417321.2 or YP_026272.1. KEGG R08091; MetaNetX MNXR111670.
- CoA + 5-Methyl-3-oxo-4-hexenoyl-CoA <-> H+ + Acetyl-CoA + Dimethylacryloyl-CoA in the cytosol. 3-methylcrotonyl-CoA:acetyl-CoA C-acyltransferase (EC 2.3.1.16, 2.3.1.9), encoded by NP_415915.1 or NP_416728.1 or NP_416844.1 or NP_417321.2 or YP_026272.1. KEGG R08095; MetaNetX MNXR111674.
- Isopentenyldiphosphate <-> DMAPP in the cytosol. Isopentenyl-diphosphate delta3-delta2-isomerase (EC 5.3.3.2), encoded by NP_417365.1. KEGG R01123; MetaNetX MNXR100796.
- CoA + 3alpha,7alpha-Dihydroxy-5beta-24-oxocholestanoyl-CoA -> Propionyl-CoA + Chenodeoxyglycocholoyl-CoA in the cytosol. acetyl-CoA C-acyltransferase, putative / 3-ketoacyl-CoA thiolase, putative (EC 2.3.1.16, 2.3.1.9), encoded by NP_415915.1 or NP_416728.1 or NP_416844.1 or NP_417321.2 or YP_026272.1.
- CoA + 3-Oxostearoyl-CoA -> H+ + Acetyl-CoA + Palmitoyl-CoA in the cytosol. 3-ketoacyl-CoA thiolase (EC 2.3.1.16, 2.3.1.9), encoded by NP_415915.1 or NP_416728.1 or NP_416844.1 or NP_417321.2 or YP_026272.1.
- Isopentenyl phosphate <-> DMAP in the cytosol. Isopentenyl phosphate isomerase (EC 5.3.3.2), encoded by NP_417365.1.

Genes: NP_415915.1, NP_416728.1, NP_416844.1, NP_417321.2, YP_026272.1, NP_417365.1

Subsystem: isoprene biosynthesis II (engineered)